One subsystem of Lreu_draft_3_refined_3 (Lactobacillus_reuteri_MM41A_GEM), a genome-scale metabolic model of Limosilactobacillus reuteri: 3 reactions and 1 gene.
The model file names no subsystems; reactions are grouped by the subsystem or pathway that their identifiers have in BiGG, VMH, KEGG or MetaCyc, so a group may be only a fragment of its pathway.

1. (R,R)-butanediol dehydrogenase, EC 1.1.1.4
   (R,R)-2,3-Butanediol + NAD+ <-> R Acetoin + H+ + NADH  (cytosol)
   Genes: MBLCLPDI_01601

2. Acetoin dehydrogenase, EC 1.1.1.303
   R Acetoin + NAD+ <-> Diacetyl + H+ + NADH  (cytosol)
   Genes: MBLCLPDI_01601

3. HCO3 equilibration reaction, EC 4.2.1.1
   CO2 + H2O <-> H+ + Bicarbonate  (cytosol)

Subsystem: Butanoate metabolism